One subsystem of ARA (lmarmiesse/TIMViz), a genome-scale metabolic model of Arabidopsis thaliana: 8 reactions and 35 genes.

- UDP-L-rhamnose + quercetin -> H+ + UDP + quercetin 3-O-rhamnoside in the cytosol. RXN-8267, encoded by UGT78D1 [AT1G30530].
- UDP-D-glucose + quercetin 3-O-rhamnoside -> UDP + quercetin 3-O-rhamnoside-7-O-glucoside in the cytosol. RXN-8268, encoded by UGT73C6 [AT2G36790].
- H+ + UDP-L-rhamnose + quercetin 3-O-rhamnoside -> UDP + quercetin-3-rhamnoside-7-rhamnoside in the cytosol. RXNQT-4162, encoded by AT1G06000.
- quercetin + UDP-D-glucose -> H+ + UDP + quercetin 7-O-glucoside in the cytosol. RXN-8264 (EC 2.4.1.237), encoded by UGT73B5 [AT2G15480] or UGT73B3 [AT4G34131] or GQT-2822 or GQT-2588 or GQT-2109 or GQT-469 or UGT76E2 [AT5G59590] or UGT76E1 [AT5G59580] or UGT76E11 [AT3G46670] or UGT76E12 [AT3G46660] or UGT88A1 [AT3G16520] or UGT74F1 [AT2G43840] or DOGT1 [AT2G36800] or UGT73C6 [AT2G36790] or UGT71C1 [AT2G29750] or UGT71C2 [AT2G29740] or UGT76D1 [AT2G26480] or UGT84B1 [AT2G23260] or UGT73B4 [AT2G15490] or UGT89B1 [AT1G73880] or UGT71C4 [AT1G07250] or UGT73B2 [AT4G34135] or UGT73B1 [AT4G34138].
- quercetin + UDP-D-glucose -> H+ + UDP + quercetin-3-glucoside in the cytosol. RXN1F-462 (EC 2.4.1.91), encoded by UGT71C1 [AT2G29750] or AT2G29710 or GQT-2822 or GQT-2588 or GQT-2109 or GQT-469 or UGT73B4 [AT2G15490] or UGT76E2 [AT5G59590] or UGT76E1 [AT5G59580] or UGT78D2 [AT5G17050] or UGT78D3 [AT5G17030] or UGT73B1 [AT4G34138] or UGT73B3 [AT4G34131] or UGT71B5 [AT4G15280] or UGT76E11 [AT3G46670] or UGT76E12 [AT3G46660] or UGT71B8 [AT3G21800] or UGT71B1 [AT3G21750] or UGT88A1 [AT3G16520] or UGT73C6 [AT2G36790] or UGT71C2 [AT2G29740] or UGT71D1 [AT2G29730] or UGT73B5 [AT2G15480] or UGT89B1 [AT1G73880] or UGT78D1 [AT1G30530] or UGT71C3 [AT1G07260] or UGT71C4 [AT1G07250] or UGT71C5 [AT1G07240] or UGT72B3 [AT1G01420] or UGT73B2 [AT4G34135] or UGT71C1 [AT2G29750] or AT2G29710 or GQT-2822 or GQT-2588 or GQT-2109 or GQT-469 or UGT73B4 [AT2G15490] or UGT76E2 [AT5G59590] or UGT76E1 [AT5G59580] or UGT78D2 [AT5G17050] or UGT78D3 [AT5G17030] or UGT73B1 [AT4G34138] or UGT73B3 [AT4G34131] or UGT71B5 [AT4G15280] or UGT76E11 [AT3G46670] or UGT76E12 [AT3G46660] or UGT71B8 [AT3G21800] or UGT71B1 [AT3G21750] or UGT88A1 [AT3G16520] or UGT73C6 [AT2G36790] or UGT71C2 [AT2G29740] or UGT71D1 [AT2G29730] or UGT73B5 [AT2G15480] or UGT89B1 [AT1G73880] or UGT78D1 [AT1G30530] or UGT71C3 [AT1G07260] or UGT71C4 [AT1G07250] or UGT71C5 [AT1G07240] or UGT72B3 [AT1G01420] or UGT73B2 [AT4G34135].
- quercetin-3-glucoside + UDP-D-glucose -> UDP + quercetin 3,7-O-diglucoside in the cytosol. RXN-8271, encoded by UGT73B4 [AT2G15490] or UGT73B5 [AT2G15480] or GQT-469 or GQT-2822 or GQT-2588 or GQT-2109 or UGT73B3 [AT4G34131] or UGT73B2 [AT4G34135].
- quercetin-3-glucoside + UDP-D-glucose -> UDP + quercetin 3,5-O-diglucoside in the cytosol. RXN-8265, no gene assigned.
- UDP-L-rhamnose + quercetin-3-glucoside -> UDP + quercetin-3-O-glucoside-7-O-rhamnoside in the cytosol. RXNQT-4161, encoded by AT1G06000.

Genes: UGT73B4, UGT73B5, GQT-469, GQT-2822, GQT-2588, GQT-2109, UGT73B3, UGT73B2, UGT73C6, UGT78D1, UGT76E2, UGT76E1, UGT76E11, UGT76E12, UGT88A1, UGT74F1, DOGT1, UGT71C1, UGT71C2, UGT76D1, UGT84B1, UGT89B1, UGT71C4, UGT73B1, AT1G06000, AT2G29710, UGT78D2, UGT78D3, UGT71B5, UGT71B8, UGT71B1, UGT71D1, UGT71C3, UGT71C5, UGT72B3

Subsystem: quercetin glucoside biosynthesis (Arabidopsis)